Inositol phosphate metabolism in Escherichia coli BCE001 MS16
Subsystem of AGORA2 Escherichia coli BCE001 MS16, a genome-scale metabolic model of Escherichia coli BCE001 MS16, version 2.01. It holds 9 reactions and 9 genes.

1. 1-Phosphatidyl-1D-Myo-Inositol-3, 4-Bisphosphate 4-Phosphohydrolase, EC 3.1.3.66
   H2O + 1-phosphatidyl-1D-myo-inositol 3,4-bisphosphate(5-) -> 1-phosphatidyl-1D-myo-inositol 3-phosphate(3-) + phosphate  (cytosol)
   Genes: ECBCE001MS16_RS23340
   Rhea 17196; KEGG R07299

2. Inositol-1, 4, 5-Trisphosphate 3-Kinase
   ATP + 1D-myo-inositol 1,4,5-trisphosphate(6-) -> ADP + H+ + 1D-myo-inositol 1,3,4,5-tetrakisphosphate(8-)  (cytosol)
   Genes: ECBCE001MS16_RS04585 or WP_000570540.1
   MetaNetX MNXR101564

3. Myo-Inositol 1-Phosphatase, EC 3.1.3.25
   H2O + 1D-myo-inositol 1-phosphate(2-) -> myo-inositol + phosphate  (cytosol)
   Genes: ECBCE001MS16_RS13450
   Rhea 27673; KEGG R01185; MetaNetX MNXR101570

4. Inositol-3, 4-Bisphosphate 4-Phosphatase, EC 3.1.3.66
   H2O + 1D-myo-Inositol 3,4-bisphosphate -> 1D-myo-inositol 3-phosphate(2-) + phosphate  (cytosol)
   Genes: ECBCE001MS16_RS23340
   MetaNetX MNXR100776

5. Myo-Inositol 3-Phosphatase, EC 3.1.3.25
   H2O + 1D-myo-inositol 3-phosphate(2-) -> myo-inositol + phosphate  (cytosol)
   Genes: ECBCE001MS16_RS13450
   Rhea 30742; KEGG R01187; MetaNetX MNXR101574

6. Myo-Inositol 4-Phosphatase, EC 3.1.3.25
   H2O + 1D-myo-inositol 4-phosphate(2-) -> myo-inositol + phosphate  (cytosol)
   Genes: ECBCE001MS16_RS13450
   Rhea 30738; KEGG R01186; MetaNetX MNXR101579

7. myo-Inositol-hexakisphosphate 6-phosphohydrolase
   H2O + myo-inositol hexakisphosphate(12-) <-> myo-inositol 1,3,4,5,6-pentakisphosphate(10-) + phosphate  (cytosol)
   Genes: ECBCE001MS16_RS24125 or WP_001132955.1

8. Phosphatidylinositol-3,4,5-trisphosphate 3-phosphohydrolase
   H2O + 1-phosphatidyl-1D-myo-inositol 3,4,5-trisphosphate(7-) <-> phosphatidylinositol 4,5-bisphosphate + phosphate  (cytosol)
   Genes: WP_000491501.1

9. ATP:1-phosphatidyl-1D-myo-inositol-4-phosphate 5-phosphotransferase
   ATP + 1-phosphatidyl-1D-myo-inositol 4-phosphate(3-) <-> ADP + H+ + phosphatidylinositol 4,5-bisphosphate  (cytosol)
   Genes: WP_000818618.1 or WP_000193393.1

Genes: ECBCE001MS16_RS23340, ECBCE001MS16_RS04585, WP_000570540.1, ECBCE001MS16_RS13450, ECBCE001MS16_RS24125, WP_001132955.1, WP_000491501.1, WP_000818618.1, WP_000193393.1